Cardiolipin Biosynthesis CL(i-13:0/a-13:0/a-25:0/a-17:0)[rac] (SMP0408672)

Organism: Mus musculus
Category: Metabolite Pathway / Metabolic

Description:
Cardiolipin (CL) is an important component of the inner mitochondrial membrane where it constitutes about 20% of the total lipid composition. It is essential for the optimal function of numerous enzymes that are involved in mitochondrial energy metabolism (Wikipedia). Cardiolipin biosynthesis occurs mainly in the mitochondria, but there also exists an alternative synthesis route for CDP-diacylglycerol that takes place in the endoplasmic reticulum. This second route may supplement this pathway. All membrane-localized enzymes are coloured dark green in the image. First, dihydroxyacetone phosphate (or glycerone phosphate) from glycolysis is used by the cytosolic enzyme glycerol-3-phosphate dehydrogenase [NAD(+)] to synthesize sn-glycerol 3-phosphate. Second, the mitochondrial outer membrane enzyme glycerol-3-phosphate acyltransferase esterifies an acyl-group to the sn-1 position of sn-glycerol 3-phosphate to form 1-acyl-sn-glycerol 3-phosphate (lysophosphatidic acid or LPA). Third, the enzyme 1-acyl-sn-glycerol-3-phosphate acyltransferase converts LPA into phosphatidic acid (PA or 1,2-diacyl-sn-glycerol 3-phosphate) by esterifying an acyl-group to the sn-2 position of the glycerol backbone. PA is then transferred to the inner mitochondrial membrane to continue cardiolipin synthesis. Fourth, magnesium-dependent phosphatidate cytidylyltransferase catalyzes the conversion of PA into CDP-diacylglycerol. Fifth, CDP-diacylglycerol--glycerol-3-phosphate 3-phosphatidyltransferase synthesizes phosphatidylglycerophosphate (PGP). Sixth, phosphatidylglycerophosphatase and protein-tyrosine phosphatase dephosphorylates PGP to form phosphatidylglycerol (PG). Last, cardiolipin synthase catalyzes the synthesis of cardiolipin by transferring a phosphatidyl group from a second CDP-diacylglycerol to PG. It requires a divalent metal cation cofactor.

References:
PMID 3027100, PMID 3755721, PMID 3015943, PMID 1721057, PMID 16682971, PMID 16141072